PlantCellRBA_with_BIGGid (RBAgroup/RBA-models): aspartate synthesis
Organism: Arabidopsis thaliana
5 reactions and 10 genes.

1. Asp aminotransferase (AspAT_c), EC 2.6.1.1
   Oxaloacetate + Glutamate <=> alpha-Ketoglutarate, 2-Oxoglutarate + Aspartate  (cytosol)
   Genes: (ACS12 [AT5G51690]) or (ACS10 [AT1G62960]) or (ASP4 [AT1G62800]) or (ASP2 [AT5G19550])

2. Asp aminotransferase (AspAT_h), EC 2.6.1.1
   Oxaloacetate + Glutamate <=> alpha-Ketoglutarate, 2-Oxoglutarate + Aspartate  (chloroplast)
   Genes: (AAT [AT2G22250]) or (ASP5 [AT4G31990])

3. Asp aminotransferase (AspAT_m), EC 2.6.1.1
   Oxaloacetate + Glutamate <=> alpha-Ketoglutarate, 2-Oxoglutarate + Aspartate  (mitochondrion)
   Genes: (ASP3 [AT5G11520]) or (ASP1 [AT2G30970])

4. Asp aminotransferase (AspAT_x), EC 2.6.1.1
   Glutamate + Oxaloacetate <=> alpha-Ketoglutarate, 2-Oxoglutarate + Aspartate  (peroxisome)
   Genes: ASP3 [AT5G11520]

5. Asnase_c, EC 3.5.1.1
   H2O, water + Asparagine => Aspartate + Ammonia  (cytosol)
   Genes: ASPGA1 [AT5G08100] and ASPGB1 [AT3G16150]

Genes: ACS12, ACS10, ASP4, ASP2, AAT, ASP5, ASP3, ASP1, ASPGA1, ASPGB1